MetaCyc:L-arginine biosynthesis II (acetyl cycle) in an organism or community that the file does not name
Subsystem of Model Exported from COBRA Toolbox (emilpaulitz/PCM), a genome-scale metabolic model of an organism or community that the file does not name. It holds 5 reactions and 5 genes.

1. 2-(Nomega-L-arginino)succinate arginine-lyase (fumarate-forming), EC 4.3.2.1
   N-(L-Arginino)succinate <-> L-Arginine + 2 H+, proton + Fumarate  (chloroplast)
   Genes: KI387_023500

2. Carbamoyl-phosphate:L-ornithine carbamoyltransferase, EC 2.1.3.3
   L-Ornithine + Carbamoyl phosphate <-> Orthophosphate + L-Citrulline  (chloroplast)

3. L-Citrulline:L-aspartate ligase (AMP-forming), EC 6.3.4.5
   Adenosine 5-triphosphate + Aspartate + L-Citrulline -> Diphosphate, Pyrophosphate + Adenosine 5-monophosphate + N-(L-Arginino)succinate  (chloroplast)

4. CBP synthase, EC 6.3.5.5
   H2O, water + 2 Adenosine 5-triphosphate + Glutamine + Bicarbonate -> 2 Adenosine 5-diphosphate + Orthophosphate + Glutamate + 2 H+, proton + Carbamoyl phosphate  (chloroplast)
   Genes: lcl_JAHRHJ020000005.1_prot_KAH9314401.1_950 and At3g27740

5. Gln synthetase, EC 6.3.1.2
   Adenosine 5-triphosphate + Ammonia + Glutamate -> Adenosine 5-diphosphate + Orthophosphate + Glutamine + H+, proton  (chloroplast)
   Genes: lcl_JAHRHJ020000003.1_prot_KAH9320829.1_417 or lcl_JAHRHJ020000007.1_prot_KAH9309375.1_2243